Arginine and proline metabolism in Lacticaseibacillus paracasei subsp. paracasei Lpp230
Subsystem of Lactobacillus paracasei subsp. paracasei Lpp230 (Tjmoutinho/Lactobacillus), a genome-scale metabolic model of Lacticaseibacillus paracasei subsp. paracasei Lpp230. It holds 11 reactions and 11 genes.
The model file names no subsystems; reactions are grouped by the subsystem or pathway that their identifiers have in BiGG, VMH, KEGG or MetaCyc, so a group may be only a fragment of its pathway.

1. ATP:L-glutamate 5-phosphotransferase (rxn00179_c), EC 2.7.2.11
   ATP + L-Glutamate <-> ADP + L-Glutamyl 5-phosphate  (cytosol)
   Genes: 1256219_._3_._peg_._341

2. L-glutamate-5-semialdehyde:NADP+ 5-oxidoreductase (phosphorylating) (rxn02373_c), EC 1.2.1.41
   NADPH + H+ + L-Glutamyl 5-phosphate -> NADP + Phosphate + L-Glutamate5-semialdehyde  (cytosol)
   Genes: 1256219_._3_._peg_._340

3. L-glutamate 5-semialdehyde dehydratase (spontaneous) (rxn02374_c)
   L-Glutamate5-semialdehyde -> H2O + H+ + 1-Pyrroline-5-carboxylate  (cytosol)

4. L-Proline:NADP+ 5-oxidoreductase (rxn00931_c), EC 1.5.1.2
   NADP + L-Proline <-> NADPH + 2 H+ + 1-Pyrroline-5-carboxylate  (cytosol)
   Genes: 1256219_._3_._peg_._53

5. L-Proline:NAD+ 5-oxidoreductase (rxn00929_c), EC 1.5.1.2
   NAD + L-Proline <-> NADH + 2 H+ + 1-Pyrroline-5-carboxylate  (cytosol)
   Genes: 1256219_._3_._peg_._53

6. gamma-glutamyl-gamma aminobutyric acid dehydrogenase (rxn05127_c), EC 1.2.1.-
   H2O + NADP + gamma-glutamyl-gamma-butyraldehyde -> NADPH + 2 H+ + gamma-Glutamyl-GABA  (cytosol)
   Genes: 1256219_._3_._peg_._2665

7. 4-aminobutanal:NAD+ 1-oxidoreductase (rxn01851_c), EC 1.2.1.-, 1.2.1.19, 1.2.1.3
   H2O + NAD + 4-Aminobutanal -> NADH + 2 H+ + GABA  (cytosol)
   Genes: 1256219_._3_._peg_._2665 or 1256219_._3_._peg_._2095

8. L-Arginine:4-aminobutanoate amidinotransferase (rxn01461_c), EC 2.1.4.1
   L-Arginine + GABA <-> Ornithine + 4-Guanidinobutanoate  (cytosol)
   Genes: 1256219_._3_._peg_._434

9. L-ornithine carboxy-lyase (putrescine-forming) (rxn00470_c), EC 4.1.1.17
   Ornithine + H+ -> CO2 + Putrescine  (cytosol)
   Genes: (1256219_._3_._peg_._1288 or 1256219_._3_._peg_._1289 or 1256219_._3_._peg_._1290) or 1256219_._3_._peg_._2668

10. L-ornithine ammonia-lyase (cyclizing; L-proline-forming) (rxn00471_c), EC 4.3.1.12
   Ornithine <-> NH3 + L-Proline  (cytosol)
   Genes: 1256219_._3_._peg_._1451

11. rxn05126 (rxn05126_c), EC 1.2.1.-
   H2O + NAD + gamma-glutamyl-gamma-butyraldehyde -> NADH + 2 H+ + gamma-Glutamyl-GABA  (cytosol)
   Genes: 1256219_._3_._peg_._2665

Genes: 1256219_._3_._peg_._341, 1256219_._3_._peg_._1288, 1256219_._3_._peg_._1289, 1256219_._3_._peg_._1290, 1256219_._3_._peg_._2668, 1256219_._3_._peg_._2665, 1256219_._3_._peg_._1451, 1256219_._3_._peg_._53, 1256219_._3_._peg_._434, 1256219_._3_._peg_._2095, 1256219_._3_._peg_._340